One subsystem of AGORA 1.03 Bacteroides sp. D1, a genome-scale metabolic model of Bacteroides sp. D1: 5 reactions and 5 genes.

reaction | equation | compartment | EC | gene rule | PMID
Myo-inositol-1-phosphate isomerase | 1D-myo-inositol 1-phosphate(2-) <-> D-Glucose 6-phosphate | cytosol | - | 556258.5.peg.2269 | -
Myo-Inositol 1-Phosphatase | Water + 1D-myo-inositol 1-phosphate(2-) -> myo-inositol + hydrogenphosphate | cytosol | 3.1.3.25 | 556258.5.peg.669 | -
inositol 2 dehydrogenase | myo-inositol + Nicotinamide adenine dinucleotide -> 2-Inosose + proton + Nicotinamide adenine dinucleotide - reduced | cytosol | 1.1.1.18 | 556258.5.peg.2040 or (556258.5.peg.2620 and 556258.5.peg.2621) | -
Myo-Inositol 3-Phosphatase | Water + 1D-myo-inositol 3-phosphate(2-) -> myo-inositol + hydrogenphosphate | cytosol | 3.1.3.25 | 556258.5.peg.669 | -
Myo-Inositol 4-Phosphatase | Water + 1D-myo-inositol 4-phosphate(2-) -> myo-inositol + hydrogenphosphate | cytosol | 3.1.3.25 | 556258.5.peg.669 | -

Genes: 556258.5.peg.2040, 556258.5.peg.2620, 556258.5.peg.2621, 556258.5.peg.2269, 556258.5.peg.669

Subsystem: Inositol phosphate metabolism